One subsystem of 2702.99 (emmamglass/Gardnerella_Pangenome), a genome-scale metabolic model of Gardnerella vaginalis: 3 reactions and 3 genes.
The model file names no subsystems; reactions are grouped by the subsystem or pathway that their identifiers have in BiGG, VMH, KEGG or MetaCyc, so a group may be only a fragment of its pathway.
The model names genes by KEGG entries, such as lagg:B0E33_10030. These are probably homologs, not this organism's own genes.

- Nitrobenzol + NADPH + H+ <=> Nitrosobenzene + H2O + NADP in the cytosol. nitrosobenzene:NADP+ oxidoreductase (EC 1.7.1.-), encoded by ag:AAK26512.
- NADPH + H+ + Nitrosobenzene <=> N-Hydroxyarylamine + NADP in the cytosol. hydroxylaminobenzene:NADP+ oxidoreductase (EC 1.7.1.-), encoded by ag:AAK26512.
- Benzamide + H2O => Benzoate + NH3 in the cytosol. Acylamide aminohydrolase (EC 3.5.1.4), encoded by lagg:B0E33_10030 or vei:Veis_0353.

Subsystem: Aminobenzoate degradation